One subsystem of SRR9274647.asm1 (Gibbons-Lab/2021_microbiome_course_data), a genome-scale metabolic model of an organism or community that the file does not name: 12 reactions and 13 genes.
The model file names no subsystems; reactions are grouped by the subsystem or pathway that their identifiers have in BiGG, VMH, KEGG or MetaCyc, so a group may be only a fragment of its pathway.

reaction | equation | compartment | EC | gene rule | PMID
FRD | FADH2 + Fumarate → FAD + Succinate | cytosol | 1.3.5.1 | k141_28_73 or (k141_28_73 and k141_28_74) | -
Succinyl-CoA synthetase (ADP-forming) | ATP + CoA + Succinate ⇌ ADP + Phosphate + Succinyl-CoA | cytosol | 6.2.1.5 | k141_20_221 and k141_20_222 | -
Fumarate reductase | Fumarate + Menaquinol 8 → Menaquinone 8 + Succinate | cytosol | - | k141_28_73 or (k141_28_73 and k141_28_74) | -
Fumarate reductase | 2-Demethylmenaquinol 8 + Fumarate → 2-Demethylmenaquinone 8 + Succinate | cytosol | 1.3.99.1 | k141_28_73 or (k141_28_73 and k141_28_74) | -
Malate dehydrogenase | L-Malate + NAD+ ⇌ H+ + NADH + Oxaloacetate | cytosol | 1.1.1.299, 1.1.1.37 | k141_19_207 | -
Citrate synthase | Acetyl-CoA + H2O + Oxaloacetate → Citrate + CoA + H+ | cytosol | 2.3.3.1, 2.3.3.16, 2.3.3.3 | k141_28_229 | -
Aconitate hydratase | Citrate ⇌ Isocitrate | cytosol | 4.2.1.3 | k141_12_30 or k141_19_141 or (k141_12_29 and k141_12_30) | -
Aconitase (half-reaction B, Isocitrate hydro-lyase) | Cis-Aconitate + H2O ⇌ Isocitrate | cytosol | 4.2.1.3 | k141_12_30 or k141_19_141 | -
Isocitrate dehydrogenase (NADP) | Isocitrate + NADP+ ⇌ 2-Oxoglutarate + CO2 + NADPH | cytosol | 1.1.1.42 | k141_20_189 or k141_6_21 | -
2-Oxogluterate dehydrogenase | 2-Oxoglutarate + CoA + NAD+ → CO2 + NADH + Succinyl-CoA | cytosol | 1.2.1.52, 1.2.4.2, 1.8.1.4, 2.3.1.61 | k141_24_60 | -
Aconitase (half-reaction A, Citrate hydro-lyase) | Citrate ⇌ Cis-Aconitate + H2O | cytosol | 4.2.1.3 | k141_12_30 or k141_19_141 | -
Succinate dehydrogenase | FADH2 + Fumarate → FAD + Succinate | cytosol | 1.3.5.1 | k141_28_73 or k141_6_26 or (k141_28_73 and k141_28_74) | -

Genes: k141_12_30, k141_19_141, k141_12_29, k141_24_60, k141_28_229, k141_28_73, k141_28_74, k141_20_189, k141_6_21, k141_19_207, k141_6_26, k141_20_221, k141_20_222

Subsystem: Citric Acid Cycle